lane122s000523_bin.1.p (franciscozorrilla/soil_auxo): Xylan Metabolism
Organism: an organism or community that the file does not name
3 reactions and 1 gene.
The model file names no subsystems; reactions are grouped by the subsystem or pathway that their identifiers have in BiGG, VMH, KEGG or MetaCyc, so a group may be only a fragment of its pathway.

1. Alpha-glucuronidase, de-branching xylan
   H2O + Xylan (4 backbone units, 1 glcur side chain) <=> D-Glucuronate + Xylotetraose  (cytosol)

2. Exo-xylosidase
   3 H2O + Xylotetraose <=> 4 D-Xylose  (cytosol)

3. Xylanase (endo-acting) (extracellular)
   H2O + Xylan (8 backbone units, 2 glcur side chain) => 2 Xylan (4 backbone units, 1 glcur side chain)  (extracellular space)
   Genes: NODE_6_length_295548_cov_129_098108_148